Hyphomicrobium-nitrativorans (paromita98/RECONSTRUCTION-OF-GENOME-SCALE-METABOLIC-MODEL): purine deoxyribonucleosides degradation II
Organism: Hyphomicrobium nitrativorans
13 reactions.

reaction | equation | compartment | EC | gene rule | PMID
Adenosine aminohydrolase | H+ + H2O + Adenosine -> NH3 + Inosine | cytosol | 3.5.4.4 | - | -
inosine:phosphate alpha-D-ribosyltransferase | Phosphate + Inosine <-> Ribose 1-phosphate + HYXN | cytosol | 2.4.2.1 | - | -
Deoxyinosine:orthophosphate ribosyltransferase | Phosphate + Deoxyinosine <-> HYXN + deoxyribose-1-phosphate | cytosol | 2.4.2.1 | - | -
Deoxyguanosine:orthophosphate ribosyltransferase | Phosphate + Deoxyguanosine <-> Guanine + deoxyribose-1-phosphate | cytosol | 2.4.2.1 | - | -
guanosine:phosphate alpha-D-ribosyltransferase | Phosphate + Guanosine <-> Ribose 1-phosphate + Guanine | cytosol | 2.4.2.1 | - | -
Adenosine:phosphate alpha-D-ribosyltransferase | Phosphate + Adenosine <-> Adenine + Ribose 1-phosphate | cytosol | 2.4.2.1 | - | -
Deoxyadenosine:orthophosphate ribosyltransferase | Phosphate + Deoxyadenosine <-> Adenine + deoxyribose-1-phosphate | cytosol | 2.4.2.1 | - | -
deoxyuridine:orthophosphate 2-deoxy-D-ribosyltransferase | Phosphate + Deoxyuridine <-> Uracil + deoxyribose-1-phosphate | cytosol | 2.4.2.1 | - | -
purine-nucleoside:phosphate ribosyltransferase | Phosphate + Nebularine <-> Ribose 1-phosphate + Purine | cytosol | 2.4.2.1 | - | -
N-Ribosylnicotinamide:orthophosphate ribosyltransferase | Phosphate + N-Ribosylnicotinamide -> H+ + Ribose 1-phosphate + Nicotinamide | cytosol | 2.4.2.1 | - | -
Nicotinate D-ribonucleoside:orthophosphate ribosyltransferase | Phosphate + Nicotinate D-ribonucleoside -> H+ + Ribose 1-phosphate + Niacin | cytosol | 2.4.2.1 | - | -
Xanthosine:orthophosphate ribosyltransferase | Phosphate + Xanthosine -> Ribose 1-phosphate + XAN | cytosol | 2.4.2.1 | - | -
Deoxyadenosine aminohydrolase | H+ + H2O + Deoxyadenosine -> NH3 + Deoxyinosine | cytosol | 3.5.4.4 | - | -